Roseibacterium-elongatum (paromita98/RECONSTRUCTION-OF-GENOME-SCALE-METABOLIC-MODEL): THRBIOSYN-GS
Organism: Roseicyclus elongatus
7 reactions and 3 genes.

reaction | equation | compartment | EC | gene rule | PMID
rxn00337_c0: ATP:L-aspartate 4-phosphotransferase | ATP + L-Aspartate <-> ADP + 4-Phospho-L-aspartate | cytosol | 2.7.2.4 | NZ_CP004372_1_100145_101353 | -
rxn01643_c0: L-Aspartate-4-semialdehyde:NADP+ oxidoreductase (phosphorylating) | Phosphate + NADP + L-Aspartate4-semialdehyde <-> H+ + NADPH + 4-Phospho-L-aspartate | cytosol | 1.2.1.11 | NZ_CP004372_1_1212435_1211443 | -
rxn01301_c0: L-Homoserine:NAD+ oxidoreductase | H+ + NADH + L-Aspartate4-semialdehyde -> NAD + L-Homoserine | cytosol | 1.1.1.3 | - | -
rxn01300_c0: ATP:L-homoserine O-phosphotransferase | ATP + L-Homoserine -> H+ + ADP + O-Phospho-L-homoserine | cytosol | 2.7.1.39 | - | -
rxn01069_c0: O-phospho-L-homoserine phosphate-lyase (adding water;L-threonine-forming) | H2O + O-Phospho-L-homoserine <-> Phosphate + L-Threonine | cytosol | 4.2.3.1 | NZ_CP004372_1_57697_56330 | -
rxn01302_c0: L-Homoserine:NADP+ oxidoreductase | H+ + NADPH + L-Aspartate4-semialdehyde -> NADP + L-Homoserine | cytosol | 1.1.1.3 | - | -
rxn03446_c0: O-Phospho-4-hydroxy-L-threonine phospho-lyase (adding water) | H2O + 4-(Phosphonooxy)-threonine <-> Phosphate + 4-Hydroxy-L-threonine | cytosol | 4.2.3.1 | NZ_CP004372_1_57697_56330 | -

Genes: NZ_CP004372_1_100145_101353, NZ_CP004372_1_57697_56330, NZ_CP004372_1_1212435_1211443